Prostaglandin biosynthesis in Homo sapiens
Subsystem of Generic genome-scale metabolic model of Homo sapiens (WalhoutLab/eFPA), a genome-scale metabolic model of Homo sapiens. It holds 71 reactions and 50 genes.

- arachidonate + 2 O2 -> prostaglandin G2 in the endoplasmic reticulum. Prostaglandin-Endoperoxide Synthase (EC 1.14.99.1), encoded by PTGS2 or PTGS1. PMID 4521806, 4776443.
- 2 H+ + prostaglandin G2 -> H2O + prostaglandin H2 in the endoplasmic reticulum. Prostaglandin-Endoperoxide Synthase (EC 1.14.99.1), encoded by PTGS2 or PTGS1. PMID 4514999.
- prostaglandin H2 -> prostaglandin I2 in the endoplasmic reticulum. HMR_1308 (EC 5.3.99.4), encoded by PTGIS. PMID 15115769.
- 6-oxo-prostaglandin F1alpha <-> H2O + prostaglandin I2 in the endoplasmic reticulum. HMR_1310, no gene assigned. PMID 10534257.
- prostaglandin H2 -> thromboxane A2 in the endoplasmic reticulum. HMR_1313 (EC 5.3.99.5), encoded by TBXAS1. PMID 7925341, 11465543.
- H2O + thromboxane A2 <-> thromboxane B2 in the endoplasmic reticulum. HMR 1315, no gene assigned.
- 11-dehydro-thromboxane B2 + H+ + NADH <-> NAD+ + thromboxane B2 in the cytosol. HMR 1317, no gene assigned.
- 6-oxo-prostaglandin E1 + H+ + NADH <-> 6-oxo-prostaglandin F1alpha + NAD+ in the cytosol. HMR_1319, no gene assigned.
- 6-oxo-prostaglandin F1alpha <-> H2O + prostaglandin I2 in the cytosol. HMR 1318, no gene assigned.
- 6-oxo-prostaglandin F1alpha + 2 H+ + 2 NADH <-> H2O + 2 NAD+ + prostaglandin F1alpha in the cytosol. HMR_1320, no gene assigned.
- H2O + prostaglandin A2 <-> prostaglandin E2 in the cytosol. HMR 1321 (EC 4.2.1.-), encoded by RPP14 or SCARF2. PMID 10200320, 234423.
- H2O + prostaglandin B2 <-> prostaglandin E2 in the cytosol. HMR_1324, no gene assigned. PMID 11447235.
- H2O + prostaglandin-PGE2-glyceryl ester <-> glycerol + H+ + prostaglandin E2 in the cytosol. HMR_1341 (EC 3.1.-.-), no gene assigned. PMID 11447235.
- H2O + prostaglandin-PGE2-1-glyceryl ester <-> glycerol + H+ + prostaglandin E2 in the cytosol. HMR_1342 (EC 3.1.-.-), no gene assigned. PMID 11447235.
- H2O + prostaglandin-PGE2-3-glyceryl ester <-> glycerol + H+ + prostaglandin E2 in the cytosol. HMR_1343 (EC 3.1.-.-), no gene assigned. PMID 11447235.
- 2-arachidonoylglycerol + H2O <-> arachidonate + glycerol + H+ in the cytosol. HMR_1347 (EC 3.5.1.99), encoded by FAAH. PMID 12023533, 11585048.
- arachidonate + ethanolamine -> anandamide + H2O in the cytosol. HMR_1346 (EC 3.5.1.99), encoded by FAAH. PMID 11585048, 12023533, 12060782.
- arachidonate + O2 -> 8-peroxy-(5Z,9E,11Z,14Z)-eicosatetraenoate + H+ in the cytosol. HMR_1355, no gene assigned. PMID 2123555.
- 8-peroxy-(5Z,9E,11Z,14Z)-eicosatetraenoate + ascorbate + O2 -> 5,9-cyclo-6,8-cycloperoxy-12-hydroperoxy-(10E,14Z)-eicosadienoate + monodehydroascorbate in the cytosol. HMR_1356, no gene assigned. PMID 2123555.
- 5,9-cyclo-6,8-cycloperoxy-12-hydroperoxy-(10E,14Z)-eicosadienoate + 2 ascorbate -> 5,9-cyclo-6,8,12-trihydroxy-(10E,14Z)-eicosadienoic acid + 2 dehydroascorbic acid + H2O in the cytosol. HMR_1357, no gene assigned. PMID 2123555.
- arachidonate + O2- -> 9-peroxy-(5Z,7E,11Z,14Z)-eicosatetraenoate + H+ in the cytosol. HMR_1358, no gene assigned. PMID 2123555.
- 9-peroxy-(5Z,7E,11Z,14Z)-eicosatetraenoate + ascorbate + O2 -> 9,11-cycloperoxy-5-hydroperoxy-(6E,14Z)-eicosadienoate + monodehydroascorbate in the cytosol. HMR_1359, no gene assigned. PMID 2123555.
- 9,11-cycloperoxy-5-hydroperoxy-(6E,14Z)-eicosadienoate + 2 ascorbate -> 5,9,11-trihydroxyprosta-(6E,14Z)-dien-1-oate + 2 dehydroascorbic acid + H2O in the cytosol. HMR_1360, no gene assigned. PMID 2123555.
- arachidonate + O2- -> 11-peroxy-(5Z,8Z,12E,14Z)-eicosatetraenoate + H+ in the cytosol. HMR_1361, no gene assigned. PMID 2123555.
- 11-peroxy-(5Z,8Z,12E,14Z)-eicosatetraenoate + ascorbate + O2 -> 9,11-cycloperoxy-15-hydroperoxy-(5Z,13E)-eicosadienoate + monodehydroascorbate in the cytosol. HMR_1362, no gene assigned. PMID 2123555.
- 9,11,15-trihydroxyprosta-(5Z,13E)-dien-1-oate + H2O <-> 9,11-cycloperoxy-15-hydroperoxy-(5Z,13E)-eicosadienoate + 4 H+ in the cytosol. HMR_1363, no gene assigned. PMID 2123555.
- arachidonate + O2- -> 12-peroxy-(5Z,8Z,10E,14Z)-eicosatetraenoate + H+ in the cytosol. HMR_1364, no gene assigned. PMID 2123555.
- 12-peroxy-(5Z,8Z,10E,14Z)-eicosatetraenoate + ascorbate + O2 -> 11,15-cyclo-12,14-cycloperoxy-8-hydroperoxy-(5Z,9E)-eicosadienoate + monodehydroascorbate in the cytosol. HMR_1365, no gene assigned. PMID 2123555.
- 11,15-cyclo-12,14-cycloperoxy-8-hydroperoxy-(5Z,9E)-eicosadienoate + 4 H+ <-> 11,15-cyclo-8,12,14-trihydroxy-(5Z,9E)-eicosadienoic acid + H2O in the cytosol. HMR_1366, no gene assigned. PMID 2123555.
- prostaglandin A2 <-> prostaglandin C2 in the cytosol. HMR_1322 (EC 5.3.-.-), no gene assigned. PMID 234423.
- prostaglandin B2 <-> prostaglandin C2 in the cytosol. HMR_1323 (EC 5.3.3.9), no gene assigned. PMID 234423.
- 15-keto-prostaglandin F2alpha + H+ + NADH <-> NAD+ + prostaglandin F2alpha in the cytosol. HMR_1328, no gene assigned.
- NAD+ + prostaglandin F2alpha -> H+ + NADH + prostaglandin H2 in the cytosol. HMR 1325 (EC 1.1.1.188), encoded by AKR1C3.
- prostaglandin H2 -> prostaglandin E2 in the cytosol. HMR_1312 (EC 5.3.99.3), encoded by PTGES3 or PTGES2 or PTGES. PMID 10922363.
- prostaglandin H2 -> prostaglandin D2 in the cytosol. HMR_1330 (EC 5.3.99.2), encoded by PTGDS or HPGDS.
- H+ + NADPH + prostaglandin D2 <-> NADP+ + prostaglandin F2alpha in the cytosol. (5Z, 13E)- (15S)-9Alpha, 11Alpha, 15-Trihydroxyprosta-5, 13-Dienoate:NADP+ 11-Oxidoreductase (EC 1.1.1.188), encoded by AKR1C3.
- NADP+ + prostaglandin F2alpha -> H+ + NADPH + prostaglandin H2 in the cytosol. HMR_1326 (EC 1.1.1.188), encoded by AKR1C3. PMID 12543809, 7948008.
- 12(S)-HHT + H+ + malonic-dialdehyde <-> prostaglandin H2 in the cytosol. HMR_1339 (EC 5.3.99.5), encoded by TBXAS1. PMID 6812567, 6440597, 11097184.
- NADP+ + prostaglandin F2alpha -> H+ + NADPH + prostaglandin E2 in the cytosol. HMR_1327 (EC 1.1.1.184, 1.1.1.189), encoded by DHRS4 or CBR1 or CBR3 or AKR1C3.
- H2O + prostaglandin J2 <-> prostaglandin D2 in the cytosol. HMR 1332, no gene assigned. PMID 9755286, 10200320, 11786541, 8521498.
- 15-deoxy-PGD2 + H2O <-> prostaglandin D2 in the cytosol. HMR_1334, no gene assigned. PMID 8521498, 11786541.
- 15-dehydro-prostaglandin D2 + H+ + NADPH <-> NADP+ + prostaglandin D2 in the cytosol. HMR_1336, no gene assigned.
- 15-deoxy-delta-12,14-PGD2 + H2O <-> prostaglandin D2 in the cytosol. HMR_1338, no gene assigned.
- 9-deoxy-delta12-PGD2 + H2O <-> 2 H+ + prostaglandin D2 in the cytosol. HMR_1383, no gene assigned. PMID 9755286.
- H2O + prostaglandin J2 <-> prostaglandin D2 in the endoplasmic reticulum. HMR_1333, no gene assigned. PMID 9755286, 10200320, 11786541, 8521498.
- delta-12-prostaglandin J2 + H2O <-> prostaglandin D2 in the endoplasmic reticulum. HMR_1335, no gene assigned. PMID 9755286.
- 13,14-dihydro-15-keto-PGD2 <-> 15-dehydro-prostaglandin D2 + 2 H+ in the cytosol. HMR_1337, no gene assigned.
- 15-oxo-prostaglandin E2-glyceryl ester + H+ + NADPH <-> NADP+ + prostaglandin-PGE2-glyceryl ester in the cytosol. HMR_1344 (EC 1.1.1.141), encoded by HPGD.
- H2O + prostaglandin-PGB2-glyceryl ester <-> prostaglandin-PGE2-glyceryl ester in the cytosol. HMR_1345, no gene assigned. PMID 11447235.
- 1-lyso-2-arachidonoyl-phosphatidate + H2O <-> 2-arachidonoylglycerol + Pi in the cytosol. HMR_1352 (EC 3.1.3.4), encoded by PLPP1 or LPIN2 or PLPPR2 or PLPPR4 or PLPPR3 or LPIN3 or LPIN1 or PLPP2 or PLPP5 or PLPP3 or PLPP4. PMID 11641243.
- 2-arachidonoylglycerol + O2 -> 12-hydroperoxyeicosatetraenoate-glyceryl-ester in the cytosol. HMR_1350 (EC 1.14.99.1), encoded by PTGS2 or PTGS1. PMID 12244105.
- GSH + prostaglandin A2 <-> S-(PGA2)-glutathione in the cytosol. HMR_1370 (EC 2.5.1.18), encoded by MGST1 or GSTO2 or GSTP1 or MGST2 or GSTT2 or GSTZ1 or GSTT2B or GSTM1 or GSTM5 or GSTM3 or MGST3 or PTGES or GSTO1 or HPGDS or GSTM4 or GSTA4 or GSTA3 or GSTA5 or GSTK1 or GSTM2 or GSTA1 or GSTA2. PMID 9755286.
- 15-deoxy-delta-12,14-PGJ2 + H2O <-> delta-12-prostaglandin J2 in the cytosol. HMR_1374, no gene assigned.
- delta-12-prostaglandin J2 <-> prostaglandin J2 in the cytosol. HMR 1373, no gene assigned.
- GSH + prostaglandin J2 <-> S-(PGJ2)-glutathione in the cytosol. HMR_1367 (EC 1.1.1.188, 2.5.1.18), encoded by MGST1 or GSTO2 or GSTP1 or MGST2 or GSTT2 or GSTZ1 or GSTT2B or GSTM1 or GSTM5 or GSTM3 or MGST3 or PTGES or GSTO1 or HPGDS or GSTM4 or GSTA4 or GSTA3 or GSTA5 or AKR1C3 or GSTK1 or GSTM2 or GSTA1 or GSTA2. PMID 9755286.
- 15-deoxy-prostaglandin J2 + H2O <-> prostaglandin J2 in the cytosol. HMR_1375, no gene assigned. PMID 10200320, 8521498, 11786541.
- 15-deoxy-prostaglandin J2 + H2O <-> delta-12-prostaglandin J2 in the cytosol. HMR_1376, no gene assigned. PMID 11786541, 8521498.
- delta-12-prostaglandin J2 + GSH <-> S-(9-deoxy-delta9,12-PGD2)-glutathione in the cytosol. HMR_1379 (EC 2.5.1.18), encoded by MGST1 or GSTO2 or GSTP1 or MGST2 or GSTT2 or GSTZ1 or GSTT2B or GSTM1 or GSTM5 or GSTM3 or MGST3 or PTGES or GSTO1 or HPGDS or GSTM4 or GSTA4 or GSTA3 or GSTA5 or GSTK1 or GSTM2 or GSTA1 or GSTA2. PMID 9755286.
- H+ + NADPH + S-(9-deoxy-delta9,12-PGD2)-glutathione <-> NADP+ + S-(11-OH-9-deoxy-delta9,12-PGD2)-glutathione in the cytosol. HMR_1382 (EC 1.1.1.188), encoded by AKR1C3. PMID 9755286.
- 9-deoxy-delta12-PGD2 + GSH <-> S-(9-deoxy-delta12-PGD2)-glutathione in the cytosol. HMR_1384 (EC 2.5.1.18), encoded by MGST1 or GSTO2 or GSTP1 or MGST2 or GSTT2 or GSTZ1 or GSTT2B or GSTM1 or GSTM5 or GSTM3 or MGST3 or PTGES or GSTO1 or HPGDS or GSTM4 or GSTA4 or GSTA3 or GSTA5 or GSTK1 or GSTM2 or GSTA1 or GSTA2. PMID 9755286.
- H+ + NADPH + S-(9-deoxy-delta12-PGD2)-glutathione <-> NADP+ + S-(11-hydroxy-9-deoxy-delta12-PGD2)-glutathione in the cytosol. HMR_1387 (EC 1.1.1.188), encoded by AKR1C3. PMID 9755286.
- dihomo-gamma-linolenate + O2 -> 15-HpETrE in the cytosol. Arachidonate 15-Lipoxygenase (EC 1.13.11.33), encoded by ALOX15 or ALOX15B.
- 15(S)-HETrE + H2O <-> 15-HpETrE + 2 H+ in the cytosol. HMR_1389, no gene assigned. PMID 10617998, 1329675.
- dihomo-gamma-linolenate + 2 O2 -> prostaglandin G1 in the cytosol. Prostaglandin-Endoperoxide Synthase (EC 1.14.99.1), encoded by PTGS2 or PTGS1. PMID 9115911, 9732298.
- dihomo-gamma-linolenate + 2 O2 -> prostaglandin G1 in the endoplasmic reticulum. HMR_1391 (EC 1.14.99.1), encoded by PTGS2 or PTGS1. PMID 9115911, 9732298.
- 2 H+ + prostaglandin G1 <-> H2O + prostaglandin H1 in the endoplasmic reticulum. HMR_1393 (EC 1.14.99.1), encoded by PTGS2 or PTGS1.
- H2O + prostaglandin A1 <-> prostaglandin E1 in the cytosol. HMR_1395 (EC 4.2.1.-), encoded by RPP14 or SCARF2. PMID 234423.
- prostaglandin E1 <-> prostaglandin H1 in the cytosol. HMR_1394 (EC 5.3.99.3), encoded by PTGES3 or PTGES2 or PTGES. PMID 9732298, 9115911.
- GSH + prostaglandin A1 <-> S-(PGA1)-glutathione in the cytosol. HMR_1398 (EC 2.5.1.18), encoded by MGST1 or GSTO2 or GSTP1 or MGST2 or GSTT2 or GSTZ1 or GSTT2B or GSTM1 or GSTM5 or GSTM3 or MGST3 or PTGES or GSTO1 or HPGDS or GSTM4 or GSTA4 or GSTA3 or GSTA5 or GSTK1 or GSTM2 or GSTA1 or GSTA2. PMID 9755286.
- prostaglandin A1 <-> prostaglandin C1 in the cytosol. HMR_1401 (EC 5.3.3.9), no gene assigned. PMID 234423.
- prostaglandin B1 <-> prostaglandin C1 in the cytosol. HMR_1402 (EC 5.3.3.9), no gene assigned. PMID 234423.

Genes: PTGS2, PTGS1, PTGIS, PTGES3, PTGES2, PTGES, TBXAS1, RPP14, SCARF2, AKR1C3, DHRS4, CBR1, CBR3, PTGDS, HPGDS, HPGD, FAAH, PLPP1, LPIN2, PLPPR2, PLPPR4, PLPPR3, LPIN3, LPIN1, PLPP2, PLPP5, PLPP3, PLPP4, MGST1, GSTO2, GSTP1, MGST2, GSTT2, GSTZ1, GSTT2B, GSTM1, GSTM5, GSTM3, MGST3, GSTO1, GSTM4, GSTA4, GSTA3, GSTA5, GSTK1, GSTM2, GSTA1, GSTA2, ALOX15, ALOX15B